Vitamin B2 metabolism in Staphylococcus aureus subsp aureus 11819 97
Subsystem of AGORA2 Staphylococcus aureus subsp aureus 11819 97, a genome-scale metabolic model of Staphylococcus aureus subsp aureus 11819 97, version 2.01. It holds 14 reactions and 13 genes.

1. 3,4-Dihydroxy-2-butanone-4-phosphate synthase, EC 4.1.99.12
   D-ribulose 5-phosphate(2-) => 3,4-dihydroxy-2-butanone 4-phosphate + Formate + H+  (cytosol)
   Genes: 1123523.3.1752_6.peg

2. riboflavin synthase, EC 2.5.1.9
   4-(1-D-Ribitylamino)-5-aminouracil + 3,4-dihydroxy-2-butanone 4-phosphate => 6,7-Dimethyl-8-(1-D-ribityl)lumazine + 2 H2O + phosphate  (cytosol)
   Genes: 1123523.3.1751_8.peg

3. riboflavin synthase, EC 2.5.1.9
   2 6,7-Dimethyl-8-(1-D-ribityl)lumazine => 4-(1-D-Ribitylamino)-5-aminouracil + Riboflavin  (cytosol)
   Genes: 1123523.3.1753_10.peg

4. Riboflavin Kinase, EC 2.7.1.26
   ATP + Riboflavin => ADP + FMN + H+  (cytosol)
   Genes: 1123523.3.1208_19_17.peg

5. FMN Adenylyltransferase, EC 2.7.7.2
   ATP + FMN + H+ => FAD + Diphosphate  (cytosol)
   Genes: 1123523.3.1208_19_17.peg

6. FMN reductase, EC 1.5.1.29
   FMN + H+ + NADH => Reduced FMN + NAD+  (cytosol)
   Genes: MS7_RS01810

7. diaminohydroxyphosphoribosylaminopryrimidine deaminase (25drapp), EC 3.5.4.26
   2,5-Diamino-6-(ribosylamino)-4-(3H)-pyrimidinone 5-phosphate + H2O + H+ => 5-Amino-6-(5-phosphoribosylamino)uracil + Ammonium  (cytosol)
   Genes: 1123523.3.1754_2_5.peg

8. 5-amino-6-(5-phosphoribosylamino)uracil reductase, EC 1.1.1.193
   5-Amino-6-(5-phosphoribosylamino)uracil + H+ + NADPH => 5-Amino-6-(5-phosphoribitylamino)uracil + NADP+  (cytosol)
   Genes: 1123523.3.1754_2_5.peg

9. pyrimidine phosphatase, EC 3.1.3.-
   5-Amino-6-(5-phosphoribitylamino)uracil + H2O => 4-(1-D-Ribitylamino)-5-aminouracil + phosphate  (cytosol)
   Genes: 1123523.3.907.peg

10. Ferroxidase, EC 1.16.3.1
   4 Fe2+ + 4 H+ + O2 => 4 Fe3+ + 2 H2O  (cytosol)
   Genes: MS7_RS11575

11. GTP cyclohydrolase II, EC 3.5.4.25
   GTP + 3 H2O => 2,5-Diamino-6-hydroxy-4-(5-phosphoribosylamino)-pyrimidine + Formate + 2 H+ + Diphosphate  (cytosol)
   Genes: 1123523.3.1752_6.peg

12. diaminohydroxyphosphoribosylaminopyrimidine deaminase, EC 3.5.4.26
   2,5-Diamino-6-hydroxy-4-(5-phosphoribosylamino)-pyrimidine + H2O + H+ => 5-Amino-6-(5-phosphoribosylamino)uracil + Ammonium  (cytosol)
   Genes: MS7_RS09485 and MS7_RS09485

13. GTP diphosphokinase, EC 2.7.6.5
   ATP + GTP => AMP + Guanosine 3-diphosphate 5-triphosphate + H+  (cytosol)
   Genes: MS7_RS08795 or (MS7_RS13505 or MS7_RS05140)

14. 5-Nucleotidase (dTMP), EC 3.1.3.35, 3.1.3.5, 3.1.3.89
   H2O + NMN => phosphate + N-Ribosylnicotinamide  (cytosol)
   Genes: MS7_RS00235